GLY transport in Acinetobacter baumannii strain 1096996.4
Subsystem of iCN718 strain model 1096996.4, a genome-scale metabolic model of Acinetobacter baumannii strain 1096996.4. It holds 3 reactions.

1. Glycine transport via ABC system (GLYabc)
   ATP C10H12N5O13P3 [cytosol] + Glycine [extracellular space] + H2O [cytosol] -> ADP C10H12N5O10P2 [cytosol] + Glycine [cytosol] + H+ [cytosol] + Phosphate [cytosol]

2. Glycine reversible transport via proton symport (GLYt2r)
   Glycine [extracellular space] + H+ [extracellular space] -> Glycine [cytosol] + H+ [cytosol]

3. Glycine transport via sodium symport (GLYt4)
   Glycine [extracellular space] + Sodium [extracellular space] -> Glycine [cytosol] + Sodium [cytosol]